EMBL GEMs Corynebacterium matruchotii ATCC 14266: 4 hydroxyphenylacetate catabolism
Organism: Corynebacterium matruchotii ATCC 14266
6 reactions and 2 genes.
The model file names no subsystems; reactions are grouped by the subsystem or pathway that their identifiers have in BiGG, VMH, KEGG or MetaCyc, so a group may be only a fragment of its pathway.

1. 4 hydroxyphenylacetate 3 monooxygenase nadh, EC 1.14.14.9
   H+ + Nicotinamide adenine dinucleotide - reduced + O2 + 4-Hydroxyphenylacetate -> H2O + Nicotinamide adenine dinucleotide + 3-4-Dihydroxyphenylacetate  (cytosol)
   Genes: thiM

2. 3 4 dihydroxyphenylacetate 2 3 dioxygenase, EC 1.13.11.15
   O2 + 3-4-Dihydroxyphenylacetate -> H+ + 2-Hydroxy-5-carboxymethylmuconate-Semialdehyde  (cytosol)

3. 4 carboxy 2 hydroxymuconate 6 semialdehyde dehydrogenase, EC 1.2.1.60
   H2O + Nicotinamide adenine dinucleotide + 2-Hydroxy-5-carboxymethylmuconate-Semialdehyde -> 2 H+ + Nicotinamide adenine dinucleotide - reduced + 5-Carboxymethyl-2-hydroxymuconate  (cytosol)

4. 5 carboxy 2 oxohept 3 enedioate decarboxylation
   H+ + 5-Carboxy-2-oxohept-3-enedioate -> CO2 + 2-Hydroxyhepta-2-4-dienedioate  (cytosol)
   Genes: HMPREF0299_RS10650

5. 2hh24dd hydratase
   H2O + 2-Hydroxyhepta-2-4-dienedioate -> 4-Hydroxy-2-ketopimelate  (cytosol)

6. 4h2kpi Lyase, EC 4.1.2.52
   4-Hydroxy-2-ketopimelate -> Pyruvate + Succinic semialdehyde  (cytosol)

Genes: thiM, HMPREF0299_RS10650